434924.5 (emmamglass/PATHGENN): Fructose and mannose metabolism
Organism: Coxiella burnetii CbuK_Q154
11 reactions and 11 genes.
The model file names no subsystems; reactions are grouped by the subsystem or pathway that their identifiers have in BiGG, VMH, KEGG or MetaCyc, so a group may be only a fragment of its pathway.
Identifiers like marf:CJ739_2575 are KEGG genes, often of other species, which seem to stand in for this genome's matching genes.

1. beta-D-Fructan fructohydrolase (rxn15088_c), EC 3.2.1.80
   Levan + H2O <-> D-Fructose  (cytosol)
   Genes: marf:CJ739_2575

2. alpha-D-Glucose aldose-ketose-isomerase (rxn32387_c), EC 5.3.1.5
   ALPHA-D-GLUCOSE <-> D-Fructose  (cytosol)
   Genes: cbc:CbuK_0541

3. D-Allose-6-Phosphate Aldose-Ketose-Isomerase (rxn08113_c), EC 5.3.1.-
   D-Allose 6-phosphate <-> Allulose 6-phosphate  (cytosol)
   Genes: pcay:FRD00_24375

4. Protein-N(pai)-phosphohistidine:sugar N(pai)-phosphotransferase (rxn06224_c), EC 2.7.1.69
   D-Mannitol + Protein N-pros-phosphohistidine <-> Protein histidine + 1-O-phosphonato-D-mannitol  (cytosol)
   Genes: dat:HRM2_08670

5. D-Mannose 6-phosphate 1,6-phosphomutase (rxn32754_c), EC 5.4.2.8
   D-Mannose1-phosphate <-> D-mannose-6-phosphate  (cytosol)
   Genes: cbu:CBU_0294

6. D-mannose-6-phosphate aldose-ketose-isomerase (rxn32684_c), EC 5.3.1.8
   D-mannose-6-phosphate <-> 6-O-phosphonato-beta-D-fructofuranose  (cytosol)
   Genes: cbu:CBU_0671

7. Diphosphate:Beta-D-Fructose-6-Phosphate 1-Phosphotransferase (rxn15298_c), EC 2.7.1.90
   6-O-phosphonato-beta-D-fructofuranose + PPi <-> 1,6-di-O-phosphonato-beta-D-fructofuranose + Phosphate + H+  (cytosol)
   Genes: cbc:CbuK_1135

8. Mannose-1-Phosphate Guanylyltransferase (rxn33633_c), EC 2.7.7.13
   GTP + D-Mannose1-phosphate -> PPi + GDP-mannose  (cytosol)
   Genes: cbu:CBU_0671

9. GDP-D-mannose 4,6-dehydratase (rxn38114_c), EC 4.2.1.47
   GDP-mannose -> H2O + GDP-4-dehydro-D-rhamnose  (cytosol)
   Genes: cbu:CBU_0689

10. GDP-L-fucose synthase (rxn32399_c), EC 1.1.1.271
   GDP-4-dehydro-D-rhamnose + NADPH + H+ <-> GDP-L-fucose + NADP  (cytosol)
   Genes: cbu:CBU_0688

11. D-Fructose 1-phosphate D-glyceraldehyde-3-phosphate-lyase (rxn38459_c), EC 4.1.2.13
   D-fructose-1-phosphate <-> D-Glyceraldehyde + Glycerone-phosphate  (cytosol)
   Genes: cbu:CBU_1778 or cbc:CbuK_1341